# Cardiolipin Biosynthesis CL(18:0/20:4(5Z,8Z,11Z,14Z)/18:1(9Z)/20:4(5Z,8Z,11Z,14Z)) (SMP0093728, PW094749)

Organism: Rattus norvegicus
Category: Metabolic

## Description
Cardiolipin (CL) is an important component of the inner mitochondrial membrane where it constitutes about 20% of the total lipid composition. It is essential for the optimal function of numerous enzymes that are involved in mitochondrial energy metabolism (Wikipedia). Cardiolipin biosynthesis occurs mainly in the mitochondria, but there also exists an alternative synthesis route for CDP-diacylglycerol that takes place in the endoplasmic reticulum. This second route may supplement this pathway. All membrane-localized enzymes are coloured dark green in the image. First, dihydroxyacetone phosphate (or glycerone phosphate) from glycolysis is used by the cytosolic enzyme glycerol-3-phosphate dehydrogenase [NAD(+)] to synthesize sn-glycerol 3-phosphate. Second, the mitochondrial outer membrane enzyme glycerol-3-phosphate acyltransferase esterifies an acyl-group to the sn-1 position of sn-glycerol 3-phosphate to form 1-acyl-sn-glycerol 3-phosphate (lysophosphatidic acid or LPA). Third, the enzyme 1-acyl-sn-glycerol-3-phosphate acyltransferase converts LPA into phosphatidic acid (PA or 1,2-diacyl-sn-glycerol 3-phosphate) by esterifying an acyl-group to the sn-2 position of the glycerol backbone. PA is then transferred to the inner mitochondrial membrane to continue cardiolipin synthesis. Fourth, magnesium-dependent phosphatidate cytidylyltransferase catalyzes the conversion of PA into CDP-diacylglycerol. Fifth, CDP-diacylglycerol--glycerol-3-phosphate 3-phosphatidyltransferase synthesizes phosphatidylglycerophosphate (PGP). Sixth, phosphatidylglycerophosphatase and protein-tyrosine phosphatase dephosphorylates PGP to form phosphatidylglycerol (PG). Last, cardiolipin synthase catalyzes the synthesis of cardiolipin by transferring a phosphatidyl group from a second CDP-diacylglycerol to PG. It requires a divalent metal cation cofactor.

## Reactions
1. NADH + Dihydroxyacetone phosphate + Hydrogen Ion => NAD + Glycerol 3-phosphate; catalysed by Glycerol-3-phosphate dehydrogenase [NAD(+)], cytoplasmic (Gpd1l)
2. Stearoyl-CoA + Glycerol 3-phosphate => Coenzyme A + LPA(18:0/0:0); catalysed by Glycerol-3-phosphate acyltransferase 2, mitochondrial (Gpat2)
3. LPA(18:0/0:0) + Arachidonyl-CoA => Coenzyme A + PA(18:0/20:4(5Z,8Z,11Z,14Z)); catalysed by 1-acylglycerol-3-phosphate O-acyltransferase 1
4. Transport: PA(18:0/20:4(5Z,8Z,11Z,14Z)) [Mitochondrial Outer Membrane] => PA(18:0/20:4(5Z,8Z,11Z,14Z)) [Mitochondrial Inner Membrane]
5. Cytidine triphosphate + PA(18:0/20:4(5Z,8Z,11Z,14Z)) => CDP-DG(18:0/20:4(5Z,8Z,11Z,14Z)) + Pyrophosphate; catalysed by Phosphatidate cytidylyltransferase (Cds2); EC 2.7.7.41
6. CDP-DG(18:0/20:4(5Z,8Z,11Z,14Z)) + Glycerol 3-phosphate => PGP(18:0/20:4(5Z,8Z,11Z,14Z)) + Cytidine monophosphate; catalysed by CDP-diacylglycerol--glycerol-3-phosphate 3-phosphatidyltransferase (Pgs1); EC 2.7.8.5
7. PGP(18:0/20:4(5Z,8Z,11Z,14Z)) + Water => PG(18:0/20:4(5Z,8Z,11Z,14Z)) + Phosphate; catalysed by Phosphatidylglycerophosphatase and protein-tyrosine phosphatase 1 (Ptpmt1)
8. CDP-DG(18:1(9Z)/20:4(5Z,8Z,11Z,14Z)) + PG(18:0/20:4(5Z,8Z,11Z,14Z)) => Cytidine monophosphate + CL(18:0/20:4(5Z,8Z,11Z,14Z)/18:1(9Z)/20:4(5Z,8Z,11Z,14Z)); catalysed by Cardiolipin synthase (CMP-forming) (Crls1)

## Linked pathways
Glycolysis via Dihydroxyacetone phosphate

## Proteins
Phosphatidate cytidylyltransferase (Cds2, G3V8W2); Phosphatidylglycerophosphatase and protein-tyrosine phosphatase 1 (Ptpmt1, G3V7B6); CDP-diacylglycerol--glycerol-3-phosphate 3-phosphatidyltransferase (Pgs1, D4A5W8); Cardiolipin synthase (CMP-forming) (Crls1, Q5U2V5); Glycerol-3-phosphate dehydrogenase [NAD(+)] (Gpd1l, D3ZAP9); Glycerol-3-phosphate acyltransferase 2, mitochondrial (Gpat2, D3ZI76); 1-acylglycerol-3-phosphate O-acyltransferase 1

## Metabolites
Arachidonyl-CoA; CDP-DG(18:0/20:4(5Z,8Z,11Z,14Z)); CDP-DG(18:1(9Z)/20:4(5Z,8Z,11Z,14Z)); CL(18:0/20:4(5Z,8Z,11Z,14Z)/18:1(9Z)/20:4(5Z,8Z,11Z,14Z)); Coenzyme A; Cytidine monophosphate; Cytidine triphosphate; Dihydroxyacetone phosphate; Glycerol 3-phosphate; Hydrogen Ion; LPA(18:0/0:0); NAD; NADH; PA(18:0/20:4(5Z,8Z,11Z,14Z)); PG(18:0/20:4(5Z,8Z,11Z,14Z)); PGP(18:0/20:4(5Z,8Z,11Z,14Z)); Phosphate; Pyrophosphate; Stearoyl-CoA; Water